Biosynthesis of secondary metabolites - Pasteurella multocida subsp. multocida Pm70 (part 2 of 2)
KEGG pathway pmu01110
Organism: Pasteurella multocida subsp. multocida Pm70 (Prokaryotes > Bacteria > other Gammaproteobacteria > Pasteurella)
Derived from the reference map by orthology, which does not show that the pathway is active here.

Further reactions:
* Indoleglycerol phosphate <=> Indole. Indoleglycerol phosphate <=> Indole + D-Glyceraldehyde 3-phosphate (R02340, EC 4.2.1.20). Catalysed by tryptophan synthase alpha chain: trpA; tryptophan synthase beta chain: trpB.
* L-Methionine <=> S-Adenosyl-L-methionine. Orthophosphate + Diphosphate + S-Adenosyl-L-methionine <=> ATP + L-Methionine + H2O (R00177, EC 2.5.1.6). Catalysed by S-adenosylmethionine synthetase: metX (PM1027).
* dTDP-glucose <=> dTDP-4-oxo-6-deoxy-D-glucose. dTDP-glucose <=> dTDP-4-oxo-6-deoxy-D-glucose + H2O (R06513, EC 4.2.1.46). Catalysed by dTDP-glucose 4,6-dehydratase: rffG (PM1030).
* Kanosamine 6-phosphate <=> Kanosamine. Kanosamine 6-phosphate + H2O <=> Kanosamine + Orthophosphate (R10547, EC 3.1.3.92). Catalysed by kanosamine-6-phosphate phosphatase: PM1047.
* L-Arogenate <=> L-Phenylalanine. L-Arogenate <=> L-Phenylalanine + H2O + CO2 (R00691, EC 4.2.1.51). Catalysed by chorismate mutase / prephenate dehydratase: pheA.
* trans,trans-Farnesyl diphosphate <=> di-trans,poly-cis-Undecaprenyl diphosphate. trans,trans-Farnesyl diphosphate + 8 Isopentenyl diphosphate <=> di-trans,poly-cis-Undecaprenyl diphosphate + 8 Diphosphate (R06447, EC 2.5.1.31). Catalysed by undecaprenyl diphosphate synthase: PM1989.
* trans,trans-Farnesyl diphosphate <=> all-trans-Octaprenyl diphosphate. trans,trans-Farnesyl diphosphate + 5 Isopentenyl diphosphate <=> all-trans-Octaprenyl diphosphate + 5 Diphosphate (R09248, EC 2.5.1.90). Catalysed by octaprenyl-diphosphate synthase: ispB (PM0346).
* Acyl-carrier protein + Malonyl-CoA <=> Malonyl-[acyl-carrier protein]. Malonyl-CoA + Acyl-carrier protein <=> CoA + Malonyl-[acyl-carrier protein] (R01626, EC 2.3.1.39). Catalysed by [acyl-carrier-protein] S-malonyltransferase: fabD (PM1915).
* Acetyl-CoA <=> Malonyl-CoA. ATP + Acetyl-CoA + HCO3- <=> ADP + Orthophosphate + Malonyl-CoA (R00742, EC 6.4.1.2). Catalysed by acetyl-CoA carboxylase, biotin carboxylase subunit: accC (PM1091); acetyl-CoA carboxylase carboxyl transferase subunit alpha: accA (PM0292); acetyl-CoA carboxylase carboxyl transferase subunit beta: accD (PM0636); acetyl-CoA carboxylase biotin carboxyl carrier protein: accB (PM1092).
* Acetate <=> Acetyl-CoA. ATP + Acetate + CoA <=> AMP + Diphosphate + Acetyl-CoA (R00235, EC 6.2.1.1). Catalysed by acetyl-CoA synthetase: acsA (PM0692).
* Malonyl-CoA <=> Dodecanoyl-[acyl-carrier protein]. Malonyl-CoA + Acetyl-CoA <=> Dodecanoyl-[acyl-carrier protein] (R11671). Catalysed by 3-oxoacyl-[acyl-carrier protein] reductase: fabG (PM1916); enoyl-[acyl-carrier protein] reductase I: fabI (PM0182); [acyl-carrier-protein] S-malonyltransferase: fabD.
* L-Aspartate <=> Oxaloacetate. L-Aspartate + 2-Oxoglutarate <=> Oxaloacetate + L-Glutamate (R00355, EC 2.6.1.1). Catalysed by aspartate aminotransferase: aspC.
* Oxaloacetate <=> Phosphoenolpyruvate. ATP + Oxaloacetate <=> ADP + Phosphoenolpyruvate + CO2 (R00341, EC 4.1.1.49). Catalysed by phosphoenolpyruvate carboxykinase (ATP): pckA (PM1542).
* Phosphoenolpyruvate + Glycerone <=> Pyruvate + Glycerone phosphate (R01012, EC 2.7.1.121). Catalysed by phosphoenolpyruvate---glycerone phosphotransferase subunit DhaK: PM1649.
* Pyruvate <=> Phosphoenolpyruvate. ATP + Pyruvate <=> ADP + Phosphoenolpyruvate (R00200, EC 2.7.1.40). Catalysed by pyruvate kinase: pykA (PM0653).
* Pyruvate <=> Acetyl-CoA. Pyruvate + CoA + NAD+ <=> Acetyl-CoA + CO2 + NADH + H+ (R00209, EC 1.2.1.104). Catalysed by pyruvate dehydrogenase E1 component: aceE (PM0895); dihydrolipoyl dehydrogenase: lpdA; pyruvate dehydrogenase E2 component (dihydrolipoyllysine-residue acetyltransferase): aceF (PM0894).
* 4-Coumarate <=> 4-Hydroxystyrene. 4-Coumarate <=> 4-Hydroxystyrene + CO2 (R02952, EC 4.1.1.102). Catalysed by flavin prenyltransferase: ubiX.
* L-Tyrosine <=> 3-(4-Hydroxyphenyl)pyruvate. L-Tyrosine + 2-Oxoglutarate <=> 3-(4-Hydroxyphenyl)pyruvate + L-Glutamate (R00734, EC 2.6.1.1, 2.6.1.9). Catalysed by aspartate aminotransferase: aspC; histidinol-phosphate aminotransferase: hisH_1, hisC.
* Dimethylallyl diphosphate <=> tRNA containing 6-isopentenyladenosine. Dimethylallyl diphosphate + tRNA adenine <=> Diphosphate + tRNA containing 6-isopentenyladenosine (R01122, EC 2.5.1.75). Catalysed by tRNA dimethylallyltransferase: trpX (PM0905).
* Dimethylallyl diphosphate <=> 1-Hydroxy-2-methyl-2-butenyl 4-diphosphate. Dimethylallyl diphosphate + 2 Oxidized ferredoxin + H2O <=> 1-Hydroxy-2-methyl-2-butenyl 4-diphosphate + 2 Reduced ferredoxin + 2 H+ (R08210, EC 1.17.7.4). Catalysed by 4-hydroxy-3-methylbut-2-en-1-yl diphosphate reductase: lytB.
* Menaquinone <=> Menaquinol. Menaquinone + H+ + NADH <=> Menaquinol + NAD+ (R02964, EC 1.6.5.2). Catalysed by NAD(P)H dehydrogenase (quinone): PM0887.
* Phylloquinol <=> Phylloquinone. Phylloquinone + NADH + H+ <=> Phylloquinol + NAD+ (R03816, EC 1.6.5.2). Catalysed by NAD(P)H dehydrogenase (quinone): PM0887.
* L-Valine <=> 3-Methyl-2-oxobutanoic acid. L-Valine + Pyruvate <=> 3-Methyl-2-oxobutanoic acid + L-Alanine (R01215, EC 2.6.1.66). Catalysed by alanine-synthesizing transaminase: PM0052.
* 2-Oxoglutarate <=> Succinyl-CoA. 2-Oxoglutarate + CoA + NAD+ <=> Succinyl-CoA + CO2 + NADH + H+ (R08549, EC 1.2.1.105). Catalysed by 2-oxoglutarate dehydrogenase E1 component: sucA (PM0277); dihydrolipoyl dehydrogenase: lpdA; 2-oxoglutarate dehydrogenase E2 component (dihydrolipoamide succinyltransferase): sucB (PM0278).
* L-Glutamate <=> L-Glutamyl 5-phosphate. ATP + L-Glutamate <=> ADP + L-Glutamyl 5-phosphate (R00239, EC 2.7.2.11). Catalysed by glutamate 5-kinase: proB (PM1896).
* L-Glutamate <=> N-Acetyl-L-glutamate. Acetyl-CoA + L-Glutamate <=> CoA + N-Acetyl-L-glutamate (R00259, EC 2.3.1.1). Catalysed by amino-acid N-acetyltransferase: argA (PM0828).
* N-Acetyl-L-glutamate <=> N-Acetyl-L-glutamate 5-phosphate. ATP + N-Acetyl-L-glutamate <=> ADP + N-Acetyl-L-glutamate 5-phosphate (R02649, EC 2.7.2.8). Catalysed by acetylglutamate kinase: argB (PM1119).
* Uroporphyrinogen I <=> Coproporphyrinogen I. Uroporphyrinogen I <=> Coproporphyrinogen I + 4 CO2 (R04972, EC 4.1.1.37). Catalysed by uroporphyrinogen decarboxylase: uroD.
* Heme <=> Biliverdin-IX-delta. Heme + 3 Reduced acceptor + 3 Oxygen <=> Biliverdin-IX-delta + CO + Fe2+ + 3 Acceptor + 3 H2O (R11816, EC 1.14.99.58). Catalysed by heme oxygenase (biliverdin-IX-beta and delta-forming): PM0042, PM0299.
* 3-Phospho-D-glycerate <=> 3-Phospho-D-glyceroyl phosphate. ATP + 3-Phospho-D-glycerate <=> ADP + 3-Phospho-D-glyceroyl phosphate (R01512, EC 2.7.2.3). Catalysed by phosphoglycerate kinase: pgk (PM1860).
* 3-Phospho-D-glycerate <=> 3-Phosphonooxypyruvate. 3-Phospho-D-glycerate + NAD+ <=> 3-Phosphonooxypyruvate + NADH + H+ (R01513, EC 1.1.1.95). Catalysed by D-3-phosphoglycerate dehydrogenase / 2-oxoglutarate reductase: serA (PM1671).
* L-Serine <=> Pyruvate. L-Serine <=> Pyruvate + Ammonia (R00220, EC 4.3.1.17, 4.3.1.19). Catalysed by L-serine dehydratase: sdaA (PM0036); threonine dehydratase: ilvA (PM1624).
* L-Serine <=> O-Phospho-L-serine. O-Phospho-L-serine + H2O <=> L-Serine + Orthophosphate (R00582, EC 3.1.3.3). Catalysed by phosphoserine phosphatase: serB (PM1657).
* O-Phospho-L-serine <=> 3-Phosphonooxypyruvate. O-Phospho-L-serine + 2-Oxoglutarate <=> 3-Phosphonooxypyruvate + L-Glutamate (R04173, EC 2.6.1.52). Catalysed by phosphoserine aminotransferase: serC (PM0837).
* L-Cystathionine <=> L-Homocysteine. L-Cystathionine + H2O <=> L-Homocysteine + Ammonia + Pyruvate (R01286, EC 4.4.1.13). Catalysed by cysteine-S-conjugate beta-lyase: metC_2 (PM0794).
* 2-(2'-Methylthio)ethylmalic acid <=> 3-(2'-Methylthio)ethylmalic acid (R08620, EC 4.2.1.170). Catalysed by 3-isopropylmalate/(R)-2-methylmalate dehydratase large subunit: leuC.
* 2-Oxo-5-methylthiopentanoic acid <=> Homomethionine. 2-Oxo-5-methylthiopentanoic acid + L-Amino acid <=> Homomethionine + 2-Oxo acid (R08622, EC 2.6.1.-). Catalysed by branched-chain amino acid aminotransferase: ivlE.
* L-Homocysteine <=> L-Methionine. 5-Methyltetrahydropteroyltri-L-glutamate + L-Homocysteine <=> Tetrahydropteroyltri-L-glutamate + L-Methionine (R04405, EC 2.1.1.14). Catalysed by 5-methyltetrahydropteroyltriglutamate--homocysteine methyltransferase: metE (PM0420).
* D-Glycerate <=> 2-Phospho-D-glycerate. D-Glycerate + ATP <=> 2-Phospho-D-glycerate + ADP (R08572, EC 2.7.1.165). Catalysed by glycerate 2-kinase: PM1741.
* 2-Phospho-D-glycerate <=> Phosphoenolpyruvate. 2-Phospho-D-glycerate <=> Phosphoenolpyruvate + H2O (R00658, EC 4.2.1.11). Catalysed by enolase 1/2/3: eno (PM1871).
* 2-Phospho-D-glycerate <=> 3-Phospho-D-glycerate (R01518, EC 5.4.2.11). Catalysed by 2,3-bisphosphoglycerate-dependent phosphoglycerate mutase: gpmA (PM1506).
* Ammonia <=> L-Glutamine. L-Glutamine + H2O <=> L-Glutamate + Ammonia (R00256, EC 6.3.5.5). Catalysed by carbamoyl-phosphate synthase large subunit: carB; carbamoyl-phosphate synthase small subunit: carA.
* L-Proline <=> (S)-1-Pyrroline-5-carboxylate. L-Proline + NAD+ <=> (S)-1-Pyrroline-5-carboxylate + NADH + H+ (R01248, EC 1.5.1.2). Catalysed by pyrroline-5-carboxylate reductase: proC (PM0095).
* L-Proline <=> (S)-1-Pyrroline-5-carboxylate. L-Proline + NADP+ <=> (S)-1-Pyrroline-5-carboxylate + NADPH + H+ (R01251, EC 1.5.1.2). Catalysed by pyrroline-5-carboxylate reductase: proC.
* L-Proline <=> (S)-1-Pyrroline-5-carboxylate. L-Proline + Quinone <=> (S)-1-Pyrroline-5-carboxylate + Hydroquinone (R01253, EC 1.5.5.2). Catalysed by RHH-type transcriptional regulator, proline utilization regulon repressor / proline dehydrogenase / delta 1-pyrroline-5-carboxylate dehydrogenase: putA (PM0589).
* ATP + Glycerol <=> ADP + sn-Glycerol 3-phosphate (R00847, EC 2.7.1.30). Catalysed by glycerol kinase: glpK (PM1446).
* CDP-diacylglycerol <=> Phosphatidylserine. CDP-diacylglycerol + L-Serine <=> CMP + Phosphatidylserine (R01800, EC 2.7.8.8). Catalysed by CDP-diacylglycerol---serine O-phosphatidyltransferase: pssA (PM1856).
* Phosphatidylserine <=> Phosphatidylethanolamine. Phosphatidylserine <=> Phosphatidylethanolamine + CO2 (R02055, EC 4.1.1.65). Catalysed by phosphatidylserine decarboxylase: psd (PM1899).
* Phosphatidate <=> CDP-diacylglycerol. CTP + Phosphatidate <=> Diphosphate + CDP-diacylglycerol (R01799, EC 2.7.7.41). Catalysed by phosphatidate cytidylyltransferase: cdsA (PM1990), PM2002.
* Phosphatidate <=> 1-Acyl-sn-glycerol 3-phosphate. Phosphatidate + CoA <=> 1-Acyl-sn-glycerol 3-phosphate + Acyl-CoA (R02241, EC 2.3.1.51). Catalysed by 1-acyl-sn-glycerol-3-phosphate acyltransferase: plsC (PM0103).
* 1,2-Diacyl-sn-glycerol <=> Phosphatidate. ATP + 1,2-Diacyl-sn-glycerol <=> ADP + Phosphatidate (R02240, EC 2.7.1.107). Catalysed by diacylglycerol kinase (ATP): dgkA (PM1864).
* Phosphatidylcholine <=> (9Z,12Z,15Z)-Octadecatrienoic acid. Phosphatidylcholine + H2O <=> 1-Acyl-sn-glycero-3-phosphocholine + (9Z,12Z,15Z)-Octadecatrienoic acid (R07859, EC 3.1.1.4). Catalysed by phospholipase A1/A2: PM1426.
* Phosphatidylcholine <=> (9Z,12Z,15Z)-Octadecatrienoic acid. Phosphatidylcholine + H2O <=> 2-Acyl-sn-glycero-3-phosphocholine + (9Z,12Z,15Z)-Octadecatrienoic acid (R07860, EC 3.1.1.32). Catalysed by phospholipase A1/A2: PM1426.
* ADP <=> ATP. ATP + NDP <=> ADP + Nucleoside triphosphate (R00331, EC 2.7.4.6). Catalysed by nucleoside-diphosphate kinase: ndk (PM1028).
* L-Glutamate 5-semialdehyde <=> L-Glutamyl 5-phosphate. L-Glutamate 5-semialdehyde + Orthophosphate + NADP+ <=> L-Glutamyl 5-phosphate + NADPH + H+ (R03313, EC 1.2.1.41). Catalysed by glutamate-5-semialdehyde dehydrogenase: proA (PM0936).
* N-Acetyl-L-glutamate 5-semialdehyde <=> N-Acetyl-L-glutamate 5-phosphate. N-Acetyl-L-glutamate 5-semialdehyde + Orthophosphate + NADP+ <=> N-Acetyl-L-glutamate 5-phosphate + NADPH + H+ (R03443, EC 1.2.1.38). Catalysed by N-acetyl-gamma-glutamyl-phosphate reductase: argC (PM1118).
* L-Ornithine <=> Putrescine. L-Ornithine <=> Putrescine + CO2 (R00670, EC 4.1.1.17). Catalysed by ornithine decarboxylase: speF (PM0806).
* sn-Glycerol 3-phosphate <=> Glycerone phosphate. sn-Glycerol 3-phosphate + NAD+ <=> Glycerone phosphate + NADH + H+ (R00842, EC 1.1.1.94). Catalysed by glycerol-3-phosphate dehydrogenase (NAD(P)+): gspA (PM1431).
* sn-Glycerol 3-phosphate <=> Glycerone phosphate. sn-Glycerol 3-phosphate + NADP+ <=> Glycerone phosphate + NADPH + H+ (R00844, EC 1.1.1.94). Catalysed by glycerol-3-phosphate dehydrogenase (NAD(P)+): gspA.
* sn-Glycerol 3-phosphate <=> Glycerone phosphate. sn-Glycerol 3-phosphate + FAD <=> Glycerone phosphate + FADH2 (R00848, EC 1.1.5.3). Catalysed by glycerol-3-phosphate dehydrogenase: glpA (PM1442); glycerol-3-phosphate dehydrogenase subunit B: glpB (PM1441); glycerol-3-phosphate dehydrogenase subunit C: glpC (PM1440).
* sn-Glycerol 3-phosphate <=> 1-Acyl-sn-glycerol 3-phosphate. sn-Glycerol 3-phosphate + Acyl-CoA <=> 1-Acyl-sn-glycerol 3-phosphate + CoA (R00851, EC 2.3.1.15). Catalysed by glycerol-3-phosphate O-acyltransferase: plsB (PM1182).
* sn-Glycerol 3-phosphate <=> 1-Acyl-sn-glycerol 3-phosphate. Acyl phosphate + sn-Glycerol 3-phosphate <=> 1-Acyl-sn-glycerol 3-phosphate + Orthophosphate (R12241, EC 2.3.1.275). Catalysed by acyl phosphate:glycerol-3-phosphate acyltransferase: PM1696.
* D-Ribulose 5-phosphate <=> D-Xylulose 5-phosphate (R01529, EC 5.1.3.1). Catalysed by ribulose-phosphate 3-epimerase: dod_1 (PM1280), dod_2 (PM1619).
* 2-Polyprenyl-6-methoxyphenol <=> 2-Polyprenyl-6-methoxy-1,4-benzoquinone. 2-Polyprenyl-6-methoxyphenol + Oxygen <=> 2-Polyprenyl-6-methoxy-1,4-benzoquinone + H2O (R08773, EC 1.14.13.-). Catalysed by 2-octaprenyl-6-methoxyphenol hydroxylase: PM1725.
* 2-Polyprenyl-6-methoxy-1,4-benzoquinone <=> 2-Polyprenyl-3-methyl-6-methoxy-1,4-benzoquinone. 2-Polyprenyl-6-methoxy-1,4-benzoquinone + S-Adenosyl-L-methionine <=> 2-Polyprenyl-3-methyl-6-methoxy-1,4-benzoquinone + S-Adenosyl-L-homocysteine (R08774). Catalysed by demethylmenaquinone methyltransferase / 2-methoxy-6-polyprenyl-1,4-benzoquinol methylase: ubiE.
* 2-Polyprenyl-3-methyl-6-methoxy-1,4-benzoquinone <=> 2-Polyprenyl-3-methyl-5-hydroxy-6-methoxy-1,4-benzoquinone. 2-Polyprenyl-3-methyl-6-methoxy-1,4-benzoquinone + Reduced acceptor + Oxygen <=> 2-Polyprenyl-3-methyl-5-hydroxy-6-methoxy-1,4-benzoquinone + Acceptor + H2O (R08775, EC 1.14.13.-). Catalysed by 3-demethoxyubiquinol 3-hydroxylase: PM1002.
* D-Fructose 6-phosphate <=> D-Fructose 1,6-bisphosphate. ATP + D-Fructose 6-phosphate <=> ADP + D-Fructose 1,6-bisphosphate (R00756, EC 2.7.1.11). Catalysed by 6-phosphofructokinase 1: pfkA (PM0069).
* D-Fructose 1,6-bisphosphate <=> Glycerone phosphate + D-Glyceraldehyde 3-phosphate (R01068, EC 4.1.2.13). Catalysed by fructose-bisphosphate aldolase, class II: fbaA (PM1373), fba (PM1861).
* D-Glyceraldehyde 3-phosphate <=> Glycerone phosphate (R01015, EC 5.3.1.1). Catalysed by triosephosphate isomerase (TIM): tpiA_1 (PM1311), tpiA_2 (PM1640).
* D-Glyceraldehyde 3-phosphate <=> 3-Phospho-D-glyceroyl phosphate. D-Glyceraldehyde 3-phosphate + Orthophosphate + NAD+ <=> 3-Phospho-D-glyceroyl phosphate + NADH + H+ (R01061, EC 1.2.1.12). Catalysed by glyceraldehyde 3-phosphate dehydrogenase (phosphorylating): gapdH (PM0924).
* D-Glyceraldehyde 3-phosphate + D-Fructose 6-phosphate <=> D-Erythrose 4-phosphate + D-Xylulose 5-phosphate. D-Fructose 6-phosphate + D-Glyceraldehyde 3-phosphate <=> D-Erythrose 4-phosphate + D-Xylulose 5-phosphate (R01067, EC 2.2.1.1). Catalysed by transketolase: tkt_1 (PM1242), tkt_2 (PM1638).
* D-Glyceraldehyde 3-phosphate + Sedoheptulose 7-phosphate <=> D-Xylulose 5-phosphate + D-Ribose 5-phosphate. Sedoheptulose 7-phosphate + D-Glyceraldehyde 3-phosphate <=> D-Ribose 5-phosphate + D-Xylulose 5-phosphate (R01641, EC 2.2.1.1). Catalysed by transketolase: tkt_1, tkt_2.
* D-Ribose 5-phosphate <=> 5-Phospho-alpha-D-ribose 1-diphosphate. ATP + D-Ribose 5-phosphate <=> AMP + 5-Phospho-alpha-D-ribose 1-diphosphate (R01049, EC 2.7.6.1). Catalysed by ribose-phosphate pyrophosphokinase: prsA (PM0244).
* D-Ribose 5-phosphate <=> D-Ribulose 5-phosphate (R01056, EC 5.3.1.6). Catalysed by ribose 5-phosphate isomerase A: rpiA_2 (PM1670); ribose 5-phosphate isomerase B: rpiA_1 (PM1645).
* D-Glyceraldehyde 3-phosphate + Sedoheptulose 7-phosphate <=> D-Erythrose 4-phosphate + D-Fructose 6-phosphate. Sedoheptulose 7-phosphate + D-Glyceraldehyde 3-phosphate <=> D-Erythrose 4-phosphate + D-Fructose 6-phosphate (R08575, EC 2.2.1.2). Catalysed by transaldolase: tal_1 (PM1602), tal_2 (PM1639).
* D-Fructose 6-phosphate <=> D-Fructose 1,6-bisphosphate. D-Fructose 1,6-bisphosphate + H2O <=> D-Fructose 6-phosphate + Orthophosphate (R00762, EC 3.1.3.11). Catalysed by fructose-1,6-bisphosphatase II: glpX (PM1482); fructose-1,6-bisphosphatase I: fbp (PM0930).
* 2-Oxoadipate <=> Glutaryl-CoA. 2-Oxoadipate + CoA + NAD+ <=> Glutaryl-CoA + CO2 + NADH + H+ (R01933, EC 1.2.1.-). Catalysed by dihydrolipoyl dehydrogenase: lpdA; 2-oxoglutarate dehydrogenase E2 component (dihydrolipoamide succinyltransferase): sucB.
* Indole <=> L-Tryptophan. L-Serine + Indole <=> L-Tryptophan + H2O (R00674, EC 4.2.1.20). Catalysed by tryptophan synthase alpha chain: trpA; tryptophan synthase beta chain: trpB.
* L-Arginine <=> Agmatine. L-Arginine <=> Agmatine + CO2 (R00566, EC 4.1.1.19). Catalysed by arginine decarboxylase: speA (PM1382).
* Agmatine <=> Putrescine. Agmatine + H2O <=> Putrescine + Urea (R01157, EC 3.5.3.11). Catalysed by agmatinase: speE (PM1381).
* Prephenate <=> 3-(4-Hydroxyphenyl)pyruvate. Prephenate + NAD+ <=> 3-(4-Hydroxyphenyl)pyruvate + CO2 + NADH + H+ (R01728, EC 1.3.1.12). Catalysed by chorismate mutase / prephenate dehydrogenase: tyrA.
* Isocitrate <=> Oxalosuccinate. Isocitrate + NADP+ <=> Oxalosuccinate + NADPH + H+ (R01899, EC 1.1.1.42). Catalysed by isocitrate dehydrogenase: idp (PM1606).
* Oxalosuccinate <=> 2-Oxoglutarate. Oxalosuccinate <=> 2-Oxoglutarate + CO2 (R00268, EC 1.1.1.42). Catalysed by isocitrate dehydrogenase: idp.
* (S)-Malate <=> Fumarate. (S)-Malate <=> Fumarate + H2O (R01082, EC 4.2.1.2). Catalysed by fumarate hydratase, class II: fumC (PM0823).
* alpha-D-Glucose 6-phosphate <=> beta-D-Glucose 6-phosphate (R02739, EC 5.1.3.15, 5.3.1.9). Catalysed by glucose-6-phosphate 1-epimerase: PM0601, PM0711; glucose-6-phosphate isomerase: pgi (PM0416).
* beta-D-Glucose 6-phosphate <=> D-Glucono-1,5-lactone 6-phosphate. beta-D-Glucose 6-phosphate + NADP+ <=> D-Glucono-1,5-lactone 6-phosphate + NADPH + H+ (R02736, EC 1.1.1.363, 1.1.1.49). Catalysed by glucose-6-phosphate 1-dehydrogenase: zwf (PM1549).
* D-Glucono-1,5-lactone 6-phosphate <=> 6-Phospho-D-gluconate. D-Glucono-1,5-lactone 6-phosphate + H2O <=> 6-Phospho-D-gluconate (R02035, EC 3.1.1.31). Catalysed by 6-phosphogluconolactonase: devB (PM1550).
* 6-Phospho-D-gluconate <=> D-Ribulose 5-phosphate. 6-Phospho-D-gluconate + NADP+ <=> D-Ribulose 5-phosphate + CO2 + NADPH + H+ (R01528, EC 1.1.1.44). Catalysed by 6-phosphogluconate dehydrogenase: gnd (PM1554).
* 6-Phospho-D-gluconate <=> D-Ribulose 5-phosphate. 6-Phospho-D-gluconate + NAD+ <=> D-Ribulose 5-phosphate + CO2 + NADH + H+ (R10221, EC 1.1.1.343). Catalysed by 6-phosphogluconate dehydrogenase: gnd.
* beta-D-Glucose 6-phosphate <=> D-Glucono-1,5-lactone 6-phosphate. beta-D-Glucose 6-phosphate + NAD+ <=> D-Glucono-1,5-lactone 6-phosphate + NADH + H+ (R10907, EC 1.1.1.363). Catalysed by glucose-6-phosphate 1-dehydrogenase: zwf.
* alpha-D-Glucose 6-phosphate <=> beta-D-Fructose 6-phosphate (R02740, EC 5.3.1.9). Catalysed by glucose-6-phosphate isomerase: pgi.
* alpha-D-Glucose 6-phosphate <=> D-Fructose 6-phosphate (R13199, EC 5.3.1.9). Catalysed by glucose-6-phosphate isomerase: pgi.
* D-Glucono-1,5-lactone <=> D-Gluconic acid. D-Glucono-1,5-lactone + H2O <=> D-Gluconic acid (R01519, EC 3.1.1.17). Catalysed by gluconolactonase: PM1248.
* D-Gluconic acid <=> 6-Phospho-D-gluconate. ATP + D-Gluconic acid <=> ADP + 6-Phospho-D-gluconate (R01737, EC 2.7.1.12). Catalysed by gluconokinase: glk (PM0792).
* D-Glucose 6-phosphate <=> D-Fructose 6-phosphate (R00771, EC 5.3.1.9). Catalysed by glucose-6-phosphate isomerase: pgi.
* 1D-myo-Inositol 3-phosphate <=> myo-Inositol. 1D-myo-Inositol 3-phosphate + H2O <=> myo-Inositol + Orthophosphate (R01187, EC 3.1.3.25). Catalysed by myo-inositol-1(or 4)-monophosphatase: suhB (PM0315).
* Starch <=> D-Glucose 1-phosphate. Starch + Orthophosphate <=> Amylose + D-Glucose 1-phosphate (R02111, EC 2.4.1.1). Catalysed by glycogen phosphorylase: glgP (PM0545); 4-alpha-glucanotransferase: malQ (PM0540).
* L-Homoserine <=> O-Succinyl-L-homoserine. Succinyl-CoA + L-Homoserine <=> CoA + O-Succinyl-L-homoserine (R01777, EC 2.3.1.46). Catalysed by homoserine O-acetyltransferase/O-succinyltransferase: met2 (PM0866).
* O-Succinyl-L-homoserine <=> Succinate + L-Cystathionine. O-Succinyl-L-homoserine + L-Cysteine <=> L-Cystathionine + Succinate (R03260, EC 2.5.1.48). Catalysed by cystathionine gamma-synthase: metB (PM0995).
* Succinate <=> Succinyl-CoA. ATP + Succinate + CoA <=> ADP + Orthophosphate + Succinyl-CoA (R00405, EC 6.2.1.5). Catalysed by succinyl-CoA synthetase alpha subunit: sucD (PM0281); succinyl-CoA synthetase beta subunit: sucC (PM0280).
* Succinate <=> Fumarate. Quinone + Succinate <=> Hydroquinone + Fumarate (R02164, EC 1.3.5.1). Catalysed by succinate dehydrogenase flavoprotein subunit: frdA (PM0201); succinate dehydrogenase iron-sulfur subunit: frdB (PM0200); succinate dehydrogenase subunit C: frdC (PM0199); succinate dehydrogenase subunit D: frdD (PM0198).
* L-Threonine <=> 2-Oxobutanoate. L-Threonine <=> 2-Oxobutanoate + Ammonia (R00996, EC 4.3.1.19). Catalysed by threonine dehydratase: ilvA.
* Fe-coproporphyrin III <=> Coproporphyrin III. Fe-coproporphyrin III + 2 H+ <=> Coproporphyrin III + Fe2+ (R11329, EC 4.99.1.9). Catalysed by protoporphyrin/coproporphyrin ferrochelatase: hemH.
* Aminofructose 6-phosphate <=> Iminoerythrose 4-phosphate. Aminofructose 6-phosphate + D-Ribose 5-phosphate <=> Iminoerythrose 4-phosphate + Sedoheptulose 7-phosphate (R06590, EC 2.2.1.1). Catalysed by transketolase: tkt_1, tkt_2.
* AMP <=> ADP. ATP + AMP <=> 2 ADP (R00127, EC 2.7.4.3). Catalysed by adenylate kinase: adk (PM0284).
* IMP <=> 1-(5'-Phosphoribosyl)-5-formamido-4-imidazolecarboxamide. IMP + H2O <=> 1-(5'-Phosphoribosyl)-5-formamido-4-imidazolecarboxamide (R01127, EC 3.5.4.10). Catalysed by phosphoribosylaminoimidazolecarboxamide formyltransferase / IMP cyclohydrolase: purH (PM0222).
* IMP <=> Xanthosine 5'-phosphate. IMP + NAD+ + H2O <=> Xanthosine 5'-phosphate + NADH + H+ (R01130, EC 1.1.1.205). Catalysed by IMP dehydrogenase: guaB (PM0295).
* Xanthosine 5'-phosphate <=> Xanthine. Xanthosine 5'-phosphate + Diphosphate <=> Xanthine + 5-Phospho-alpha-D-ribose 1-diphosphate (R02142, EC 2.4.2.22, 2.4.2.8). Catalysed by hypoxanthine phosphoribosyltransferase: hpt (PM0121); xanthine phosphoribosyltransferase: gpt (PM1369).
* Xanthosine 5'-phosphate <=> Xanthosine. Xanthosine 5'-phosphate + H2O <=> Xanthosine + Orthophosphate (R02719, EC 3.1.3.5). Catalysed by 5'/3'-nucleotidase: surE (PM1612); 5'-nucleotidase / UDP-sugar diphosphatase: PM1193.
* Xanthosine <=> Xanthine. Xanthosine + Orthophosphate <=> Xanthine + alpha-D-Ribose 1-phosphate (R02297, EC 2.4.2.1). Catalysed by purine-nucleoside phosphorylase: deoD (PM1291).
* L-Asparagine <=> L-Aspartate. ATP + L-Aspartate + Ammonia <=> AMP + Diphosphate + L-Asparagine (R00483, EC 6.3.1.1). Catalysed by aspartate--ammonia ligase: asnA (PM1574).
* N-Acetylornithine <=> L-Ornithine. N-Acetylornithine + H2O <=> Acetate + L-Ornithine (R00669, EC 3.5.1.16). Catalysed by acetylornithine deacetylase: argE (PM1117).
* Ethanol <=> Acetaldehyde. Ethanol + NAD+ <=> Acetaldehyde + NADH + H+ (R00754, EC 1.1.1.1). Catalysed by acetaldehyde dehydrogenase / alcohol dehydrogenase: adh2 (PM1453).
* 5-Phosphoribosylamine <=> 5-Phospho-alpha-D-ribose 1-diphosphate. 5-Phosphoribosylamine + Diphosphate + L-Glutamate <=> L-Glutamine + 5-Phospho-alpha-D-ribose 1-diphosphate + H2O (R01072, EC 2.4.2.14). Catalysed by amidophosphoribosyltransferase: purF (PM0701).
* L-Leucine <=> 4-Methyl-2-oxopentanoate. L-Leucine + 2-Oxoglutarate <=> 4-Methyl-2-oxopentanoate + L-Glutamate (R01090, EC 2.6.1.42). Catalysed by branched-chain amino acid aminotransferase: ivlE.
* alpha-D-Glucose <=> beta-D-Glucose (R01602, EC 5.1.3.3). Catalysed by aldose 1-epimerase: galM (PM1034).
* N-Acetylornithine <=> N-Acetyl-L-glutamate 5-semialdehyde. N-Acetylornithine + 2-Oxoglutarate <=> N-Acetyl-L-glutamate 5-semialdehyde + L-Glutamate (R02283, EC 2.6.1.11). Catalysed by acetylornithine/N-succinyldiaminopimelate aminotransferase: argD (PM0344).
* 5-Phosphoribosylamine <=> 5'-Phosphoribosylglycinamide. ATP + 5-Phosphoribosylamine + Glycine <=> ADP + Orthophosphate + 5'-Phosphoribosylglycinamide (R04144, EC 6.3.4.13). Catalysed by phosphoribosylamine---glycine ligase: purD (PM0224).
* 5'-Phosphoribosylglycinamide <=> 5'-Phosphoribosyl-N-formylglycinamide. 10-Formyltetrahydrofolate + 5'-Phosphoribosylglycinamide <=> Tetrahydrofolate + 5'-Phosphoribosyl-N-formylglycinamide (R04325, EC 2.1.2.2). Catalysed by phosphoribosylglycinamide formyltransferase 1: purN (PM0020).
* 5'-Phosphoribosyl-N-formylglycinamide <=> 2-(Formamido)-N1-(5'-phosphoribosyl)acetamidine. ATP + 5'-Phosphoribosyl-N-formylglycinamide + L-Glutamine + H2O <=> ADP + Orthophosphate + 2-(Formamido)-N1-(5'-phosphoribosyl)acetamidine + L-Glutamate (R04463, EC 6.3.5.3). Catalysed by phosphoribosylformylglycinamidine synthase: purL (PM1085).
* 2-(Formamido)-N1-(5'-phosphoribosyl)acetamidine <=> Aminoimidazole ribotide. ATP + 2-(Formamido)-N1-(5'-phosphoribosyl)acetamidine <=> ADP + Orthophosphate + Aminoimidazole ribotide (R04208, EC 6.3.3.1). Catalysed by phosphoribosylformylglycinamidine cyclo-ligase: purM (PM0021).
* Aminoimidazole ribotide <=> 5-Carboxyamino-1-(5-phospho-D-ribosyl)imidazole. ATP + Aminoimidazole ribotide + HCO3- <=> ADP + Orthophosphate + 5-Carboxyamino-1-(5-phospho-D-ribosyl)imidazole (R07404, EC 6.3.4.18). Catalysed by 5-(carboxyamino)imidazole ribonucleotide synthase: purK (PM0620).
* 5-Carboxyamino-1-(5-phospho-D-ribosyl)imidazole <=> 1-(5-Phospho-D-ribosyl)-5-amino-4-imidazolecarboxylate (R07405, EC 5.4.99.18). Catalysed by 5-(carboxyamino)imidazole ribonucleotide mutase: purE (PM0619).
* 1-(5-Phospho-D-ribosyl)-5-amino-4-imidazolecarboxylate <=> 1-(5'-Phosphoribosyl)-5-amino-4-(N-succinocarboxamide)-imidazole. ATP + 1-(5-Phospho-D-ribosyl)-5-amino-4-imidazolecarboxylate + L-Aspartate <=> ADP + Orthophosphate + 1-(5'-Phosphoribosyl)-5-amino-4-(N-succinocarboxamide)-imidazole (R04591, EC 6.3.2.6). Catalysed by phosphoribosylaminoimidazole-succinocarboxamide synthase: purC (PM0815).
* 1-(5'-Phosphoribosyl)-5-amino-4-(N-succinocarboxamide)-imidazole <=> 1-(5'-Phosphoribosyl)-5-amino-4-imidazolecarboxamide. 1-(5'-Phosphoribosyl)-5-amino-4-(N-succinocarboxamide)-imidazole <=> Fumarate + 1-(5'-Phosphoribosyl)-5-amino-4-imidazolecarboxamide (R04559, EC 4.3.2.2). Catalysed by adenylosuccinate lyase: purB (PM1851).
* 1-(5'-Phosphoribosyl)-5-amino-4-imidazolecarboxamide <=> 1-(5'-Phosphoribosyl)-5-formamido-4-imidazolecarboxamide. 10-Formyltetrahydrofolate + 1-(5'-Phosphoribosyl)-5-amino-4-imidazolecarboxamide <=> Tetrahydrofolate + 1-(5'-Phosphoribosyl)-5-formamido-4-imidazolecarboxamide (R04560, EC 2.1.2.3). Catalysed by phosphoribosylaminoimidazolecarboxamide formyltransferase / IMP cyclohydrolase: purH.
* 5'-Phosphoribosylglycinamide <=> 5'-Phosphoribosyl-N-formylglycinamide. Formate + ATP + 5'-Phosphoribosylglycinamide <=> ADP + Orthophosphate + 5'-Phosphoribosyl-N-formylglycinamide (R06974, EC 6.3.1.21). Catalysed by phosphoribosylglycinamide formyltransferase 2: pur (PM1053).
* 2-Octaprenyl-6-methoxy-1,4-benzoquinone <=> 2-Octaprenyl-3-methyl-6-methoxy-1,4-benzoquinone. 2-Octaprenyl-6-methoxy-1,4-benzoquinone + S-Adenosyl-L-methionine <=> 2-Octaprenyl-3-methyl-6-methoxy-1,4-benzoquinone + S-Adenosyl-L-homocysteine (R04990). Catalysed by demethylmenaquinone methyltransferase / 2-methoxy-6-polyprenyl-1,4-benzoquinol methylase: ubiE.
* 2-Octaprenyl-3-methyl-5-hydroxy-6-methoxy-1,4-benzoquinone <=> Ubiquinone-8. 2-Octaprenyl-3-methyl-5-hydroxy-6-methoxy-1,4-benzoquinone + S-Adenosyl-L-methionine <=> Ubiquinone-8 + S-Adenosyl-L-homocysteine (R05614, EC 2.1.1.64). Catalysed by 2-polyprenyl-6-hydroxyphenyl methylase / 3-demethylubiquinone-9 3-methyltransferase: ubiG.
* UDP-glucose <=> D-Glucose 1-phosphate. UTP + D-Glucose 1-phosphate <=> Diphosphate + UDP-glucose (R00289, EC 2.7.7.9). Catalysed by UTP--glucose-1-phosphate uridylyltransferase: galU (PM1289).
* D-Fructose <=> D-Fructose 6-phosphate. ATP + D-Fructose <=> ADP + D-Fructose 6-phosphate (R00760, EC 2.7.1.4). Catalysed by fructokinase: PM1375, PM1849.
* Sucrose <=> D-Fructose. Sucrose + H2O <=> D-Fructose + D-Glucose (R00801, EC 3.2.1.26). Catalysed by beta-fructofuranosidase: scrB (PM1848).
* Enzyme N6-(dihydrolipoyl)lysine + NAD+ <=> Enzyme N6-(lipoyl)lysine + NADH + H+ (R07618, EC 1.8.1.4). Catalysed by dihydrolipoyl dehydrogenase: lpdA.

Other genes on the map:
* glpE (PM1436): GlpE [K02439; EC 2.8.1.1]
* plsX (PM1913): PlsX [K03621; EC 2.3.1.274]

Modules complete in this genome:
* Valine/isoleucine biosynthesis, pyruvate => valine / 2-oxobutanoate => isoleucine (M00019)
* Cysteine biosynthesis, serine => cysteine (M00021)
* Shikimate pathway, phosphoenolpyruvate + erythrose-4P => chorismate (M00022)
* Tryptophan biosynthesis, chorismate => tryptophan (M00023)
* Riboflavin biosynthesis, plants and bacteria, GTP => riboflavin/FMN/FAD (M00125)
* Histidine biosynthesis, PRPP => histidine (M00026)
* Menaquinone biosynthesis, chorismate (+ polyprenyl-PP) => menaquinol (M00116)
* Ubiquinone biosynthesis, prokaryotes, chorismate (+ polyprenyl-PP) => ubiquinol (M00117)
* Threonine biosynthesis, aspartate => homoserine => threonine (M00018)
* Heme biosynthesis, plants and bacteria, glutamate => heme (M00121)
* Leucine biosynthesis, 2-oxoisovalerate => 2-oxoisocaproate (M00432)

Related pathways:
* Glycolysis / Gluconeogenesis; Citrate cycle (TCA cycle); Pentose phosphate pathway; Ascorbate and aldarate metabolism; Ubiquinone and other terpenoid-quinone biosynthesis; Arginine biosynthesis; Purine metabolism; Alanine, aspartate and glutamate metabolism; Glycine, serine and threonine metabolism; Monobactam biosynthesis; Cysteine and methionine metabolism; Valine, leucine and isoleucine degradation; Valine, leucine and isoleucine biosynthesis; Lysine biosynthesis; Carbapenem biosynthesis; Histidine metabolism; Tryptophan metabolism; Phenylalanine, tyrosine and tryptophan biosynthesis; Novobiocin biosynthesis; Cyanoamino acid metabolism; Starch and sucrose metabolism; Streptomycin biosynthesis; Glycerophospholipid metabolism; alpha-Linolenic acid metabolism; Glyoxylate and dicarboxylate metabolism; Butanoate metabolism; Riboflavin metabolism; Pantothenate and CoA biosynthesis; Porphyrin metabolism; Terpenoid backbone biosynthesis; Biosynthesis of various antibiotics; Biosynthesis of various plant secondary metabolites
